Cardiolipin Biosynthesis CL(16:0/18:0/18:2(9Z,12Z)/18:3(9Z,12Z,15Z)) (SMP0083588, PW084606)

Organism: Caenorhabditis elegans
Category: Metabolic

Summary
Cardiolipin (CL) is an important component of the inner mitochondrial membrane where it constitutes about 20% of the total lipid composition. It is essential for the optimal function of numerous enzymes that are involved in mitochondrial energy metabolism (Wikipedia). Cardiolipin biosynthesis occurs mainly in the mitochondria, but there also exists an alternative synthesis route for CDP-diacylglycerol that takes place in the endoplasmic reticulum. This second route may supplement this pathway. All membrane-localized enzymes are coloured dark green in the image. First, dihydroxyacetone phosphate (or glycerone phosphate) from glycolysis is used by the cytosolic enzyme glycerol-3-phosphate dehydrogenase [NAD(+)] to synthesize sn-glycerol 3-phosphate. Second, the mitochondrial outer membrane enzyme glycerol-3-phosphate acyltransferase esterifies an acyl-group to the sn-1 position of sn-glycerol 3-phosphate to form 1-acyl-sn-glycerol 3-phosphate (lysophosphatidic acid or LPA). Third, the enzyme 1-acyl-sn-glycerol-3-phosphate acyltransferase converts LPA into phosphatidic acid (PA or 1,2-diacyl-sn-glycerol 3-phosphate) by esterifying an acyl-group to the sn-2 position of the glycerol backbone. PA is then transferred to the inner mitochondrial membrane to continue cardiolipin synthesis. Fourth, magnesium-dependent phosphatidate cytidylyltransferase catalyzes the conversion of PA into CDP-diacylglycerol. Fifth, CDP-diacylglycerol--glycerol-3-phosphate 3-phosphatidyltransferase synthesizes phosphatidylglycerophosphate (PGP). Sixth, phosphatidylglycerophosphatase and protein-tyrosine phosphatase dephosphorylates PGP to form phosphatidylglycerol (PG). Last, cardiolipin synthase catalyzes the synthesis of cardiolipin by transferring a phosphatidyl group from a second CDP-diacylglycerol to PG.

Steps
1. NADH + Dihydroxyacetone phosphate + Hydrogen Ion => NAD + Glycerol 3-phosphate; enzyme: Glycerol-3-phosphate dehydrogenase [NAD(+)], cytoplasmic (gpdh-2)
2. Palmityl-CoA + Glycerol 3-phosphate => Coenzyme A + LPA(16:0/0:0); enzyme: Probable glycerol-3-phosphate acyltransferase, mitochondrial (acl-6)
3. Stearoyl-CoA + LPA(16:0/0:0) => Coenzyme A + PA(16:0/18:0); enzyme: Putative 1-acyl-sn-glycerol-3-phosphate acyltransferase acl-1 (acl-1)
4. Transport: PA(16:0/18:0) [Mitochondrial Outer Membrane] => PA(16:0/18:0) [Mitochondrial Inner Membrane]
5. Cytidine triphosphate + PA(16:0/18:0) => CDP-DG(16:0/18:0) + Pyrophosphate; enzyme: Phosphatidate cytidylyltransferase (cdgs-1); EC 2.7.7.41
6. CDP-DG(16:0/18:0) + Glycerol 3-phosphate => Cytidine monophosphate + PGP(16:0/18:0); enzyme: CDP-diacylglycerol--glycerol-3-phosphate 3-phosphatidyltransferase (pgs-1); EC 2.7.8.5
7. Water + PGP(16:0/18:0) => PG(16:0/18:0) + Phosphate; enzyme: Uncharacterized protein (F13D11.3)
8. CDP-DG(18:2(9Z,12Z)/18:3(9Z,12Z,15Z)) + PG(16:0/18:0) => CL(16:0/18:0/18:2(9Z,12Z)/18:3(9Z,12Z,15Z)) + Cytidine monophosphate; enzyme: Probable cardiolipin synthase (CMP-forming) (crls-1)

Linked pathways
Glycolysis via Dihydroxyacetone phosphate

Proteins
Probable glycerol-3-phosphate dehydrogenase 2 (gpdh-2, P34517); Probable cardiolipin synthase (CMP-forming) (crls-1, O01916); Uncharacterized protein (F13D11.3, Q19388); CDP-diacylglycerol--glycerol-3-phosphate 3-phosphatidyltransferase (pgs-1, Q9BL79); Phosphatidate cytidylyltransferase (cdgs-1, P53439); Putative 1-acyl-sn-glycerol-3-phosphate acyltransferase acl-1 (acl-1, Q93841); Probable glycerol-3-phosphate acyltransferase, mitochondrial (acl-6, Q22949)

Metabolites
CDP-DG(16:0/18:0); CDP-DG(18:2(9Z,12Z)/18:3(9Z,12Z,15Z)); CL(16:0/18:0/18:2(9Z,12Z)/18:3(9Z,12Z,15Z)); Coenzyme A; Cytidine monophosphate; Cytidine triphosphate; Dihydroxyacetone phosphate; Glycerol 3-phosphate; Hydrogen Ion; LPA(16:0/0:0); NAD; NADH; PA(16:0/18:0); PG(16:0/18:0); PGP(16:0/18:0); Palmityl-CoA; Phosphate; Pyrophosphate; Stearoyl-CoA; Water